A KEGG organism pathway
Organism: Leptolyngbya sp. 15MV (Prokaryotes > Bacteria > Cyanobacteriota > Leptolyngbya)
Derived from the reference map by orthology, which does not show that the pathway is active here.
Only part of this genome's gene assignments is listed here.

## Genes
- ribA (J4558_03560): GTP cyclohydrolase II [K01497; EC 3.5.4.25]
- J4558_08850: chorismate-binding protein [K01657; EC 4.1.3.27]
- J4558_17800: branched-chain amino acid ABC transporter permease [K01997]
- J4558_08495: ABC transporter substrate-binding protein [K01999]
- J4558_05340: ABC transporter substrate-binding protein [K02035]
- J4558_17570: ABC transporter substrate-binding protein [K02035]
- J4558_24890: hypothetical protein [K02053]
- J4558_20835: extracellular solute-binding protein [K02055]
- secG (J4558_02615): preprotein translocase subunit SecG [K03075]
- secY (J4558_09105): preprotein translocase subunit SecY [K03076]
- secY (J4558_12275): preprotein translocase subunit SecY [K03076]
- yajC (J4558_06735): preprotein translocase subunit YajC [K03210]
- yajC (J4558_23360): preprotein translocase subunit YajC [K03210]
- yidC (J4558_10545): YidC/Oxa1 family membrane protein insertase [K03217]
- hfq (J4558_05790): host factor-I protein [K03666]

The pathway described above: Quorum sensing - Leptolyngbya sp. 15MV
KEGG pathway lepv02024
Class: Cellular Processes > Cellular community - prokaryotes
